GCF_009876425.1 (pascalaldo/bigg_models_data): Purine and Pyrimidine Biosynthesis
Organism: an organism or community that the file does not name
22 reactions and 31 genes.
The model file names no subsystems; reactions are grouped by the subsystem or pathway that their identifiers have in BiGG, VMH, KEGG or MetaCyc, so a group may be only a fragment of its pathway.

reaction | equation | compartment | EC | gene rule | PMID
Adenylosuccinate synthase | L-Aspartate + GTP + IMP -> N6-(1,2-Dicarboxyethyl)-AMP + GDP + 2 H+ + Phosphate | cytosol | 6.3.4.4 | CLOINNGCF_009876425_05675 | -
Adenylsuccinate lyase | N6-(1,2-Dicarboxyethyl)-AMP <-> AMP + Fumarate | cytosol | 4.3.2.2 | CLOINNGCF_009876425_05695 | -
Adenylosuccinate lyase | (S)-2-[5-Amino-1-(5-phospho-D-ribosyl)imidazole-4-carboxamido]succinate <-> 5-Amino-1-(5-Phospho-D-ribosyl)imidazole-4-carboxamide + Fumarate | cytosol | 4.3.2.2 | CLOINNGCF_009876425_05695 | -
Phosphoribosylaminoimidazolecarboxamide formyltransferase | 10-Formyltetrahydrofolate + 5-Amino-1-(5-Phospho-D-ribosyl)imidazole-4-carboxamide <-> 5-Formamido-1-(5-phospho-D-ribosyl)imidazole-4-carboxamide + 5,6,7,8-Tetrahydrofolate | cytosol | 2.1.2.3 | CLOINNGCF_009876425_13230 | -
IMP cyclohydrolase | H2O + IMP <-> 5-Formamido-1-(5-phospho-D-ribosyl)imidazole-4-carboxamide | cytosol | 2.1.2.3, 3.5.4.10 | CLOINNGCF_009876425_13230 | -
Phosphoribosylglycinamide formyltransferase | 10-Formyltetrahydrofolate + N1-(5-Phospho-D-ribosyl)glycinamide <-> N2-Formyl-N1-(5-phospho-D-ribosyl)glycinamide + H+ + 5,6,7,8-Tetrahydrofolate | cytosol | 2.1.2.2 | CLOINNGCF_009876425_13235 | -
Phosphoribosylformylglycinamidine synthase | ATP + N2-Formyl-N1-(5-phospho-D-ribosyl)glycinamide + L-Glutamine + H2O -> ADP + 2-(Formamido)-N1-(5-phospho-D-ribosyl)acetamidine + L-Glutamate + 2 H+ + Phosphate | cytosol | 6.3.5.3 | CLOINNGCF_009876425_13250 | -
Aspartate carbamoyltransferase | L-Aspartate + Carbamoyl phosphate -> N-Carbamoyl-L-aspartate + H+ + Phosphate | cytosol | 2.1.3.2 | CLOINNGCF_009876425_21090 or CLOINNGCF_009876425_21440 | -
Dihydroorotase | (S)-Dihydroorotate + H2O <-> N-Carbamoyl-L-aspartate + H+ | cytosol | 3.5.2.3 | CLOINNGCF_009876425_17390 or CLOINNGCF_009876425_21090 or CLOINNGCF_009876425_21435 | -
CTP synthase (glutamine) | ATP + L-Glutamine + H2O + UTP -> ADP + CTP + L-Glutamate + 2 H+ + Phosphate | cytosol | 6.3.4.2 | CLOINNGCF_009876425_05690 | -
Dihydroorotic acid (menaquinone-8) | (S)-Dihydroorotate + Menaquinone 8 -> Menaquinol 8 + Orotate | cytosol | - | CLOINNGCF_009876425_02460 | -
Orotate phosphoribosyltransferase | Orotidine 5'-phosphate + Diphosphate <-> Orotate + 5-Phospho-alpha-D-ribose 1-diphosphate | cytosol | 2.4.2.10 | CLOINNGCF_009876425_21405 | -
Glutamine phosphoribosyldiphosphate amidotransferase | L-Glutamine + H2O + 5-Phospho-alpha-D-ribose 1-diphosphate -> L-Glutamate + Diphosphate + 5-Phospho-beta-D-ribosylamine | cytosol | 2.4.2.14 | CLOINNGCF_009876425_02865 or CLOINNGCF_009876425_04765 | -
Phosphoribosylglycinamide synthase | ATP + Glycine + 5-Phospho-beta-D-ribosylamine <-> ADP + N1-(5-Phospho-D-ribosyl)glycinamide + H+ + Phosphate | cytosol | 6.3.4.13 | CLOINNGCF_009876425_01985 or CLOINNGCF_009876425_11255 | -
GAR transformylase-T | ATP + Formate + N1-(5-Phospho-D-ribosyl)glycinamide -> ADP + N2-Formyl-N1-(5-phospho-D-ribosyl)glycinamide + H+ + Phosphate | cytosol | 2.1.2.- | CLOINNGCF_009876425_21090 | -
Dihydoorotic acid dehydrogenase  irreversible | (S)-Dihydroorotate + O2 -> Hydrogen peroxide + Orotate | cytosol | 1.3.99.11 | CLOINNGCF_009876425_21415 and CLOINNGCF_009876425_21420 | -
IMP dehydrogenase | H2O + IMP + NAD+ -> H+ + NADH + Xanthosine 5'-phosphate | cytosol | 1.1.1.205 | CLOINNGCF_009876425_01015 or CLOINNGCF_009876425_16730 | -
GMP synthase | ATP + L-Glutamine + H2O + Xanthosine 5'-phosphate -> AMP + L-Glutamate + GMP + 2 H+ + Diphosphate | cytosol | 6.3.5.2 | CLOINNGCF_009876425_16545 or CLOINNGCF_009876425_18690 | -
Guanylate kinase  GMPdATP | DATP + GMP <-> DADP + GDP | cytosol | 2.7.4.8 | CLOINNGCF_009876425_07095 | -
Orotidine-5'-phosphate decarboxylase | H+ + Orotidine 5'-phosphate -> CO2 + UMP | cytosol | 4.1.1.23 | CLOINNGCF_009876425_21410 | -
Phosphoribosylaminoimidazolesuccinocarboxamide synthase | 5-amino-1-(5-phospho-D-ribosyl)imidazole-4-carboxylate + L-Aspartate + ATP -> (S)-2-[5-Amino-1-(5-phospho-D-ribosyl)imidazole-4-carboxamido]succinate + ADP + H+ + Phosphate | cytosol | 6.3.2.6 | CLOINNGCF_009876425_05700 | -
YUMP synthetase | Alpha-D-Ribose 5-phosphate + Uracil <-> H2O + Pseudouridine 5 phosphate | cytosol | - | CLOINNGCF_009876425_00265 or CLOINNGCF_009876425_05575 or (CLOINNGCF_009876425_05575 and CLOINNGCF_009876425_18215) or (CLOINNGCF_009876425_05345 and CLOINNGCF_009876425_16340 and CLOINNGCF_009876425_21645) | -